1870991.0 (lanl/friendlyNets): Valine, leucine and isoleucine biosynthesis
Organism: Massilioclostridium coli
11 reactions and 10 genes.
The model file names no subsystems; reactions are grouped by the subsystem or pathway that their identifiers have in BiGG, VMH, KEGG or MetaCyc, so a group may be only a fragment of its pathway.

1. acetyl-CoA:3-methyl-2-oxobutanoate C-acetyltransferase (thioester-hydrolysing, carboxymethyl-forming) (rxn00902_c0), EC 2.3.3.13, 4.1.3.12
   H2O + Acetyl-CoA + 3-Methyl-2-oxobutanoate → 2-Isopropylmalate + CoA + H+  (cytosol)
   Genes: WP_270739932.1

2. 2-Isopropylmalate hydro-lyase (rxn02789_c0), EC 4.2.1.33
   2-Isopropylmalate ⇌ H2O + 2-Isopropylmaleate  (cytosol)
   Genes: WP_270739321.1 or (WP_069987284.1 and WP_270739321.1) or WP_069987284.1

3. 3-Isopropylmalate hydro-lyase (rxn02811_c0), EC 4.2.1.33
   3-Isopropylmalate ⇌ 2-Isopropylmaleate + H2O  (cytosol)
   Genes: WP_270739321.1 or (WP_069987284.1 and WP_270739321.1) or WP_069987284.1

4. (R)-2,3-Dihydroxy-3-methylpentanoate:NADP+ oxidoreductase (isomerizing) (rxn03435_c0), EC 1.1.1.86
   2,3-Dihydroxy-3-methylvalerate + NADP ⇌ (R)-3-Hydroxy-3-methyl-2-oxopentanoate + NADPH + H+  (cytosol)
   Genes: WP_069987350.1

5. 3-Isopropylmalate:NAD+ oxidoreductase (rxn03062_c0), EC 1.1.1.85
   NAD + 3-Isopropylmalate ⇌ 2-isopropyl-3-oxosuccinate + NADH + H+  (cytosol)
   Genes: WP_270739322.1

6. 2-Oxo-4-methyl-3-carboxypentanoate decarboxylation (rxn01208_c0)
   H+ + 2-isopropyl-3-oxosuccinate → CO2 + 4MOP  (cytosol)

7. (R)-2,3-Dihydroxy-3-methylpentanoate hydro-lyase (rxn03437_c0), EC 4.2.1.9
   2,3-Dihydroxy-3-methylvalerate → H2O + 3MOP  (cytosol)
   Genes: WP_069988239.1

8. (2R,3S)-3-methylmalate:NAD+ oxidoreductase (rxn00735_c0), EC 1.1.1.85
   NADH + CO2 + 2-Oxobutyrate ⇌ D-erythro-3-Methylmalate + NAD  (cytosol)
   Genes: WP_270739322.1

9. (R)-2,3-Dihydroxy-3-methylbutanoate:NADP+ oxidoreductase (isomerizing) (rxn03068_c0), EC 1.1.1.86
   NADP + 2,3-Dihydroxy-isovalerate ⇌ 2-Oxo-3-hydroxyisovalerate + NADPH + H+  (cytosol)
   Genes: WP_069987350.1

10. pyruvate:2-oxobutanoate acetaldehydetransferase (decarboxylating) (rxn08043_c0), EC 2.2.1.6
   Pyruvate + H+ + 2-Oxobutyrate → 2-Aceto-2-hydroxybutanoate + CO2  (cytosol)
   Genes: WP_270739289.1 or WP_270739854.1 or WP_270739856.1 or WP_069987351.1

11. (S)-2-Aceto-2-hydroxybutanoate:NADP+ oxidoreductase (isomerizing) (rxn03436_c0), EC 1.1.1.86, 5.4.99.3
   2-Aceto-2-hydroxybutanoate → (R)-3-Hydroxy-3-methyl-2-oxopentanoate  (cytosol)

Genes: WP_270739932.1, WP_069987350.1, WP_270739321.1, WP_069987284.1, WP_270739322.1, WP_069988239.1, WP_270739289.1, WP_270739854.1, WP_270739856.1, WP_069987351.1